JB_bin_3_pep (JianfengLiu1/Biohydrogen_GEMs_iMeta): Glycine and Serine Metabolism
Organism: an organism or community that the file does not name
9 reactions and 9 genes.
The model file names no subsystems; reactions are grouped by the subsystem or pathway that their identifiers have in BiGG, VMH, KEGG or MetaCyc, so a group may be only a fragment of its pathway.

1. Glycerate kinase (GLYCK2), EC 2.7.1.165, 2.7.1.31
   ATP + (R)-Glycerate => D-Glycerate 2-phosphate + ADP + H+  (cytosol)
   Genes: JB_bin_3_GM000192

2. Homoserine dehydrogenase  NADH   irreversible (HSDxi), EC 1.1.1.3
   L-Aspartate 4-semialdehyde + H+ + NADH => L-Homoserine + NAD+  (cytosol)
   Genes: JB_bin_3_GM001639

3. Phosphoglycerate dehydrogenase (PGCD), EC 1.1.1.95
   3-Phospho-D-glycerate + NAD+ => 3-Phosphohydroxypyruvate + H+ + NADH  (cytosol)
   Genes: JB_bin_3_GM001539 or JB_bin_3_GM001732

4. Phosphoserine transaminase (PSERT), EC 2.6.1.52
   3-Phosphohydroxypyruvate + L-Glutamate => 2-Oxoglutarate + O-Phospho-L-serine  (cytosol)
   Genes: JB_bin_3_GM001540

5. Phosphoserine phosphatase (L-serine) (PSP_L), EC 3.1.3.3
   H2O + O-Phospho-L-serine => Phosphate + L-Serine  (cytosol)
   Genes: JB_bin_3_GM001803

6. Glycine hydroxymethyltransferase, reversible (GHMT2r), EC 2.1.2.1
   L-Serine + 5,6,7,8-Tetrahydrofolate <=> Glycine + H2O + 5,10-Methylenetetrahydrofolate  (cytosol)
   Genes: JB_bin_3_GM000888

7. L-serine deaminase (SERD_L), EC 4.3.1.15, 4.3.1.17, 4.3.1.19
   L-Serine => Ammonium + Pyruvate  (cytosol)
   Genes: JB_bin_3_GM001408

8. D-serine deaminase (SERD_D), EC 4.3.1.18
   D-Serine => Ammonium + Pyruvate  (cytosol)

9. L-threonine dehydrogenase (THRD), EC 1.1.1.103
   NAD+ + L-Threonine => L-2-Amino-3-oxobutanoate + H+ + NADH  (cytosol)
   Genes: JB_bin_3_GM002080

Genes: JB_bin_3_GM000888, JB_bin_3_GM000192, JB_bin_3_GM001639, JB_bin_3_GM001539, JB_bin_3_GM001732, JB_bin_3_GM001540, JB_bin_3_GM001803, JB_bin_3_GM001408, JB_bin_3_GM002080